Lactobacillus plantarum WCFS1 (zimmmermann-kogadeeva-group/GEMsembler): Fatty acid synthesis
Organism: Lactiplantibacillus plantarum WCFS1
81 reactions and 9 genes.
The model file names no subsystems; reactions are grouped by the subsystem or pathway that their identifiers have in BiGG, VMH, KEGG or MetaCyc, so a group may be only a fragment of its pathway.

- 2-methylpropionyl-ACP,isobutyryl-ACP + H+ + Malonyl-[acyl-carrier protein] → 4-methyl-3-oxo-pentanoyl-ACP + acyl carrier protein + CO2 in the cytoplasm. 2-methylpropionyl-ACPmalonyl-[acyl-carrier-protein] C-acyltransferase (decarboxylating) (EC 2.3.1.41), encoded by (220668.9.peg.1410 and 220668.9.peg.1414) or (220668.9.peg.1414 and 220668.9.peg.492). MetaNetX MNXR47568.
- 4-methyl-3-oxo-pentanoyl-ACP + H+ + NADPH ⇌ 4-methyl-3-hydroxy-pentanoyl-ACP + NADP+ in the cytoplasm. 4-methyl-3-oxo-pentanoyl-ACPNADP+ oxidoreductase (EC 1.1.1.100), encoded by 220668.9.peg.1413 or 220668.9.peg.2314. MetaNetX MNXR27684.
- 4-methyl-3-hydroxy-pentanoyl-ACP → 4-methyl-trans-pent-2-enoyl-ACP + H2O in the cytoplasm. 4-methyl-3-hydroxy-pentanoyl-ACP hydro-lyase (EC 4.2.1.59), encoded by 220668.9.peg.1409 or 220668.9.peg.1416. MetaNetX MNXR27685.
- 4-methyl-trans-pent-2-enoyl-ACP + H+ + NADH → 4-methyl-pentanoyl-ACP + NAD+ in the cytoplasm. 4-methyl-trans-pent-2-enoyl-ACPNAD+ oxidoreductase (A-specific) (EC 1.3.1.9), encoded by 220668.9.peg.1420. MetaNetX MNXR27719.
- 4-methyl-pentanoyl-ACP + H+ + Malonyl-[acyl-carrier protein] → 6-methyl-3-oxo-heptanoyl-ACP + acyl carrier protein + CO2 in the cytoplasm. 4-methyl-pentanoyl-ACPmalonyl-[acyl-carrier-protein] C-acyltransferase (decarboxylating) (EC 2.3.1.41), encoded by (220668.9.peg.1410 and 220668.9.peg.1414) or (220668.9.peg.1414 and 220668.9.peg.492). MetaNetX MNXR47569.
- 6-methyl-3-oxo-heptanoyl-ACP + H+ + NADPH ⇌ 6-methyl-3-hydroxy-heptanoyl-ACP + NADP+ in the cytoplasm. 6-methyl-3-oxo-heptanoyl-ACPNADP+ oxidoreductase (EC 1.1.1.100), encoded by 220668.9.peg.1413 or 220668.9.peg.2314. MetaNetX MNXR27688.
- 6-methyl-3-hydroxy-heptanoyl-ACP → 6-methyl-trans-hept-2-enoyl-ACP + H2O in the cytoplasm. 6-methyl-3-hydroxy-heptanoyl-ACP hydro-lyase (EC 4.2.1.59), encoded by 220668.9.peg.1409 or 220668.9.peg.1416. MetaNetX MNXR27689.
- 6-methyl-trans-hept-2-enoyl-ACP + H+ + NADH → 6-methyl-heptanoyl-ACP + NAD+ in the cytoplasm. 6-methyl-trans-hept-2-enoyl-ACPNAD+ oxidoreductase (A-specific) (EC 1.3.1.9), encoded by 220668.9.peg.1420. MetaNetX MNXR27720.
- 6-methyl-heptanoyl-ACP + H+ + Malonyl-[acyl-carrier protein] → 8-methyl-3-oxo-nonanoyl-ACP + acyl carrier protein + CO2 in the cytoplasm. 6-methyl-heptanoyl-ACPmalonyl-[acyl-carrier-protein] C-acyltransferase (decarboxylating) (EC 2.3.1.41), encoded by (220668.9.peg.1410 and 220668.9.peg.1414) or (220668.9.peg.1414 and 220668.9.peg.492). MetaNetX MNXR47570.
- 8-methyl-3-oxo-nonanoyl-ACP + H+ + NADPH ⇌ 8-methyl-3-hydroxy-nonanoyl-ACP + NADP+ in the cytoplasm. 8-methyl-3-oxo-nonanoyl-ACPNADP+ oxidoreductase (EC 1.1.1.100), encoded by 220668.9.peg.1413 or 220668.9.peg.2314. MetaNetX MNXR27692.
- 8-methyl-3-hydroxy-nonanoyl-ACP → 8-methyl-trans-non-2-enoyl-ACP + H2O in the cytoplasm. 8-methyl-3-hydroxy-nonanoyl-ACP hydro-lyase (EC 4.2.1.59), encoded by 220668.9.peg.1409 or 220668.9.peg.1416. MetaNetX MNXR27693.
- 8-methyl-trans-non-2-enoyl-ACP + H+ + NADH → 8-methyl-nonanoyl-ACP + NAD+ in the cytoplasm. 8-methyl-trans-non-2-enoyl-ACPNAD+ oxidoreductase (A-specific) (EC 1.3.1.9), encoded by 220668.9.peg.1420. MetaNetX MNXR27721.
- 8-methyl-nonanoyl-ACP + H+ + Malonyl-[acyl-carrier protein] → 10-methyl-3-oxo-undecanoyl-ACP + acyl carrier protein + CO2 in the cytoplasm. 8-methyl-nonanoyl-ACPmalonyl-[acyl-carrier-protein] C-acyltransferase (decarboxylating) (EC 2.3.1.41), encoded by (220668.9.peg.1410 and 220668.9.peg.1414) or (220668.9.peg.1414 and 220668.9.peg.492). MetaNetX MNXR47571.
- 10-methyl-3-oxo-undecanoyl-ACP + H+ + NADPH ⇌ 10-methyl-3-hydroxy-undecanoyl-ACP + NADP+ in the cytoplasm. 10-methyl-3-oxo-undecanoyl-ACPNADP+ oxidoreductase (EC 1.1.1.100), encoded by 220668.9.peg.1413 or 220668.9.peg.2314. MetaNetX MNXR27696.
- 10-methyl-3-hydroxy-undecanoyl-ACP → 10-methyl-trans-undec-2-enoyl-ACP + H2O in the cytoplasm. 10-methyl-3-hydroxy-undecanoyl-ACP hydro-lyase (EC 4.2.1.59), encoded by 220668.9.peg.1409 or 220668.9.peg.1416. MetaNetX MNXR27697.
- 10-methyl-trans-undec-2-enoyl-ACP + H+ + NADH → 10-methyl-undecanoyl-ACP + NAD+ in the cytoplasm. 10-methyl-trans-undec-2-enoyl-ACPNAD+ oxidoreductase (A-specific) (EC 1.3.1.9), encoded by 220668.9.peg.1420. MetaNetX MNXR27722.
- 10-methyl-undecanoyl-ACP + H+ + Malonyl-[acyl-carrier protein] → 12-methyl-3-oxo-tridecanoyl-ACP + acyl carrier protein + CO2 in the cytoplasm. 10-methyl-undecanoyl-ACPmalonyl-[acyl-carrier-protein] C-acyltransferase (decarboxylating) (EC 2.3.1.41), encoded by (220668.9.peg.1410 and 220668.9.peg.1414) or (220668.9.peg.1414 and 220668.9.peg.492). MetaNetX MNXR47572.
- 12-methyl-3-oxo-tridecanoyl-ACP + H+ + NADPH ⇌ 12-methyl-3-hydroxy-tridecanoyl-ACP + NADP+ in the cytoplasm. 12-methyl-3-oxo-tridecanoyl-ACPNADP+ oxidoreductase (EC 1.1.1.100), encoded by 220668.9.peg.1413 or 220668.9.peg.2314. MetaNetX MNXR27700.
- 12-methyl-3-hydroxy-tridecanoyl-ACP → 12-methyl-trans-tridec-2-enoyl-ACP + H2O in the cytoplasm. 12-methyl-3-hydroxy-tridecanoyl-ACP hydro-lyase (EC 4.2.1.59), encoded by 220668.9.peg.1409 or 220668.9.peg.1416. MetaNetX MNXR27701.
- 12-methyl-trans-tridec-2-enoyl-ACP + H+ + NADH → 12-methyl-tridecanoyl-ACP + NAD+ in the cytoplasm. 12-methyl-trans-tridec-2-enoyl-ACPNAD+ oxidoreductase (A-specific) (EC 1.3.1.9), encoded by 220668.9.peg.1420. MetaNetX MNXR27723.
- 12-methyl-tridecanoyl-ACP + H+ + Malonyl-[acyl-carrier protein] → 14-methyl-3-oxo-pentadecanoyl-ACP + acyl carrier protein + CO2 in the cytoplasm. 12-methyl-tridecanoyl-ACPmalonyl-[acyl-carrier-protein] C-acyltransferase (decarboxylating) (EC 2.3.1.41), encoded by (220668.9.peg.1410 and 220668.9.peg.1414) or (220668.9.peg.1414 and 220668.9.peg.492). MetaNetX MNXR47573.
- 14-methyl-3-oxo-pentadecanoyl-ACP + H+ + NADPH ⇌ 14-methyl-3-hydroxy-pentadecanoyl-ACP + NADP+ in the cytoplasm. 14-methyl-3-oxo-pentadecanoyl-ACPNADP+ oxidoreductase (EC 1.1.1.100), encoded by 220668.9.peg.1413 or 220668.9.peg.2314. MetaNetX MNXR27704.
- 14-methyl-3-hydroxy-pentadecanoyl-ACP → 14-methyl-trans-pentadec-2-enoyl-ACP + H2O in the cytoplasm. 14-methyl-3-hydroxy-pentadecanoyl-ACP hydro-lyase (EC 4.2.1.59), encoded by 220668.9.peg.1409 or 220668.9.peg.1416. MetaNetX MNXR27705.
- 14-methyl-trans-pentadec-2-enoyl-ACP + H+ + NADH → 14-methyl-pentadecanoyl-ACP + NAD+ in the cytoplasm. 14-methyl-trans-pentadec-2-enoyl-ACPNAD+ oxidoreductase (A-specific) (EC 1.3.1.9), encoded by 220668.9.peg.1420. MetaNetX MNXR27724.
- 3-methylbutanoyl-ACP,isovaleryl-ACP + H+ + Malonyl-[acyl-carrier protein] → 5-methyl-3-oxo-hexanoyl-ACP + acyl carrier protein + CO2 in the cytoplasm. 3-methylbutanoyl-ACPmalonyl-[acyl-carrier-protein] C-acyltransferase (decarboxylating) (EC 2.3.1.41), encoded by (220668.9.peg.1410 and 220668.9.peg.1414) or (220668.9.peg.1414 and 220668.9.peg.492). MetaNetX MNXR47561.
- 5-methyl-3-oxo-hexanoyl-ACP + H+ + NADPH ⇌ 5-methyl-3-hydroxy-hexanoyl-ACP + NADP+ in the cytoplasm. 5-methyl-3-oxo-hexanoyl-ACPNADP+ oxidoreductase (EC 1.1.1.100), encoded by 220668.9.peg.1413 or 220668.9.peg.2314. MetaNetX MNXR27659.
- 5-methyl-3-hydroxy-hexanoyl-ACP → 5-methyl-trans-hex-2-enoyl-ACP + H2O in the cytoplasm. 5-methyl-3-hydroxy-hexanoyl-ACP hydro-lyase (EC 4.2.1.59), encoded by 220668.9.peg.1409 or 220668.9.peg.1416. MetaNetX MNXR27660.
- 5-methyl-trans-hex-2-enoyl-ACP + H+ + NADH → 5-methyl-hexanoyl-ACP + NAD+ in the cytoplasm. 5-methyl-trans-hex-2-enoyl-ACPNAD+ oxidoreductase (A-specific) (EC 1.3.1.9), encoded by 220668.9.peg.1420. MetaNetX MNXR27713.
- 5-methyl-hexanoyl-ACP + H+ + Malonyl-[acyl-carrier protein] → 7-methyl-3-oxo-octanoyl-ACP + acyl carrier protein + CO2 in the cytoplasm. 5-methyl-hexanoyl-ACPmalonyl-[acyl-carrier-protein] C-acyltransferase (decarboxylating) (EC 2.3.1.41), encoded by (220668.9.peg.1410 and 220668.9.peg.1414) or (220668.9.peg.1414 and 220668.9.peg.492). MetaNetX MNXR47562.
- 7-methyl-3-oxo-octanoyl-ACP + H+ + NADPH ⇌ 7-methyl-3-hydroxy-octanoyl-ACP + NADP+ in the cytoplasm. 7-methyl-3-oxo-octanoyl-ACPNADP+ oxidoreductase (EC 1.1.1.100), encoded by 220668.9.peg.1413 or 220668.9.peg.2314. MetaNetX MNXR27663.
- 7-methyl-3-hydroxy-octanoyl-ACP → 7-methyl-trans-oct-2-enoyl-ACP + H2O in the cytoplasm. 7-methyl-3-hydroxy-octanoyl-ACP hydro-lyase (EC 4.2.1.59), encoded by 220668.9.peg.1409 or 220668.9.peg.1416. MetaNetX MNXR27664.
- 7-methyl-trans-oct-2-enoyl-ACP + H+ + NADH → 7-methyl-octanoyl-ACP + NAD+ in the cytoplasm. 7-methyl-trans-oct-2-enoyl-ACPNAD+ oxidoreductase (A-specific) (EC 1.3.1.9), encoded by 220668.9.peg.1420. MetaNetX MNXR27714.
- 7-methyl-octanoyl-ACP + H+ + Malonyl-[acyl-carrier protein] → 9-methyl-3-oxo-decanoyl-ACP + acyl carrier protein + CO2 in the cytoplasm. 7-methyl-octanoyl-ACPmalonyl-[acyl-carrier-protein] C-acyltransferase (decarboxylating) (EC 2.3.1.41), encoded by (220668.9.peg.1410 and 220668.9.peg.1414) or (220668.9.peg.1414 and 220668.9.peg.492). MetaNetX MNXR47563.
- 9-methyl-3-oxo-decanoyl-ACP + H+ + NADPH ⇌ 9-methyl-3-hydroxy-decanoyl-ACP + NADP+ in the cytoplasm. 9-methyl-3-oxo-decanoyl-ACPNADP+ oxidoreductase (EC 1.1.1.100), encoded by 220668.9.peg.1413 or 220668.9.peg.2314. MetaNetX MNXR27667.
- 9-methyl-3-hydroxy-decanoyl-ACP → 9-methyl-trans-dec-2-enoyl-ACP + H2O in the cytoplasm. 9-methyl-3-hydroxy-decanoyl-ACP hydro-lyase (EC 4.2.1.59), encoded by 220668.9.peg.1409 or 220668.9.peg.1416. MetaNetX MNXR27668.
- 9-methyl-trans-dec-2-enoyl-ACP + H+ + NADH → 9-methyl-decanoyl-ACP + NAD+ in the cytoplasm. 9-methyl-trans-dec-2-enoyl-ACPNAD+ oxidoreductase (A-specific) (EC 1.3.1.9), encoded by 220668.9.peg.1420. MetaNetX MNXR27715.
- 9-methyl-decanoyl-ACP + H+ + Malonyl-[acyl-carrier protein] → 11-methyl-3-oxo-dodecanoyl-ACP + acyl carrier protein + CO2 in the cytoplasm. 9-methyl-decanoyl-ACPmalonyl-[acyl-carrier-protein] C-acyltransferase (decarboxylating) (EC 2.3.1.41), encoded by (220668.9.peg.1410 and 220668.9.peg.1414) or (220668.9.peg.1414 and 220668.9.peg.492). MetaNetX MNXR47564.
- 11-methyl-3-oxo-dodecanoyl-ACP + H+ + NADPH ⇌ 11-methyl-3-hydroxy-dodecanoyl-ACP + NADP+ in the cytoplasm. 11-methyl-3-oxo-dodecanoyl-ACPNADP+ oxidoreductase (EC 1.1.1.100), encoded by 220668.9.peg.1413 or 220668.9.peg.2314. MetaNetX MNXR27671.
- 11-methyl-3-hydroxy-dodecanoyl-ACP → 11-methyl-trans-dodec-2-enoyl-ACP + H2O in the cytoplasm. 11-methyl-3-hydroxy-dodecanoyl-ACP hydro-lyase (EC 4.2.1.59), encoded by 220668.9.peg.1409 or 220668.9.peg.1416. MetaNetX MNXR27672.
- 11-methyl-trans-dodec-2-enoyl-ACP + H+ + NADH → 11-methyl-dodecanoyl-ACP + NAD+ in the cytoplasm. 11-methyl-trans-dodec-2-enoyl-ACPNAD+ oxidoreductase (A-specific) (EC 1.3.1.9), encoded by 220668.9.peg.1420. MetaNetX MNXR27716.
- 11-methyl-dodecanoyl-ACP + H+ + Malonyl-[acyl-carrier protein] → 13-methyl-3-oxo-tetra-decanoyl-ACP + acyl carrier protein + CO2 in the cytoplasm. 11-methyl-dodecanoyl-ACPmalonyl-[acyl-carrier-protein] C-acyltransferase (decarboxylating) (EC 2.3.1.41), encoded by (220668.9.peg.1410 and 220668.9.peg.1414) or (220668.9.peg.1414 and 220668.9.peg.492). MetaNetX MNXR47565.
- 13-methyl-3-oxo-tetra-decanoyl-ACP + H+ + NADPH ⇌ 13-methyl-3-hydroxy-tetra-decanoyl-ACP + NADP+ in the cytoplasm. 13-methyl-3-oxo-tetra-decanoyl-ACPNADP+ oxidoreductase (EC 1.1.1.100), encoded by 220668.9.peg.1413 or 220668.9.peg.2314. MetaNetX MNXR27675.
- 13-methyl-3-hydroxy-tetra-decanoyl-ACP → 13-methyl-trans-tetra-dec-2-enoyl-ACP + H2O in the cytoplasm. 13-methyl-3-hydroxy-tetra-decanoyl-ACP hydro-lyase (EC 4.2.1.59), encoded by 220668.9.peg.1409 or 220668.9.peg.1416. MetaNetX MNXR27676.
- 13-methyl-trans-tetra-dec-2-enoyl-ACP + H+ + NADH → 13-methyl-tetra-decanoyl-ACP + NAD+ in the cytoplasm. 13-methyl-trans-tetra-dec-2-enoyl-ACPNAD+ oxidoreductase (A-specific) (EC 1.3.1.9), encoded by 220668.9.peg.1420. MetaNetX MNXR27717.
- 13-methyl-tetra-decanoyl-ACP + H+ + Malonyl-[acyl-carrier protein] → 15-methyl-3-oxo-hexa-decanoyl-ACP + acyl carrier protein + CO2 in the cytoplasm. 13-methyl-tetra-decanoyl-ACPmalonyl-[acyl-carrier-protein] C-acyltransferase (decarboxylating) (EC 2.3.1.41), encoded by (220668.9.peg.1410 and 220668.9.peg.1414) or (220668.9.peg.1414 and 220668.9.peg.492). MetaNetX MNXR47566.
- 15-methyl-3-oxo-hexa-decanoyl-ACP + H+ + NADPH ⇌ 15-methyl-3-hydroxy-hexa-decanoyl-ACP + NADP+ in the cytoplasm. 15-methyl-3-oxo-hexa-decanoyl-ACPNADP+ oxidoreductase (EC 1.1.1.100), encoded by 220668.9.peg.1413 or 220668.9.peg.2314. MetaNetX MNXR27679.
- 15-methyl-3-hydroxy-hexa-decanoyl-ACP → 15-methyl-trans-hexa-dec-2-enoyl-ACP + H2O in the cytoplasm. 15-methyl-3-hydroxy-hexa-decanoyl-ACP hydro-lyase (EC 4.2.1.59), encoded by 220668.9.peg.1409 or 220668.9.peg.1416. MetaNetX MNXR27680.
- 15-methyl-trans-hexa-dec-2-enoyl-ACP + H+ + NADH → 15-methyl-hexa-decanoyl-ACP + NAD+ in the cytoplasm. 15-methyl-trans-hexa-dec-2-enoyl-ACPNAD+ oxidoreductase (A-specific) (EC 1.3.1.9), encoded by 220668.9.peg.1420. MetaNetX MNXR27718.
- 2-methylbutanoyl-ACP,2-methylbutyryl-ACP + H+ + Malonyl-[acyl-carrier protein] → 4-methyl-3-oxo-hexanoyl-ACP + acyl carrier protein + CO2 in the cytoplasm. 4-methyl-3-oxo-hexanoyl-ACPmalonyl-[acyl-carrier-protein] C-acyltransferase (decarboxylating) (EC 2.3.1.41), encoded by (220668.9.peg.1410 and 220668.9.peg.1414) or (220668.9.peg.1414 and 220668.9.peg.492). MetaNetX MNXR47554.
- 4-methyl-3-oxo-hexanoyl-ACP + H+ + NADPH ⇌ 4-methyl-3-hydroxy-hexanoyl-ACP + NADP+ in the cytoplasm. 4-methyl-3-oxo-hexanoyl-ACPNADP+ oxidoreductase (EC 1.1.1.100), encoded by 220668.9.peg.1413 or 220668.9.peg.2314. MetaNetX MNXR27634.
- 4-methyl-3-hydroxy-hexanoyl-ACP → 4-methyl-trans-hex-2-enoyl-ACP + H2O in the cytoplasm. 4-methyl-3-hydroxy-hexanoyl-ACP hydro-lyase (EC 4.2.1.59), encoded by 220668.9.peg.1409 or 220668.9.peg.1416. MetaNetX MNXR27635.
- 4-methyl-trans-hex-2-enoyl-ACP + H+ + NADH → 4-methyl-hexanoyl-ACP + NAD+ in the cytoplasm. 4-methyl-trans-hex-2-enoyl-ACPNAD+ oxidoreductase (A-specific) (EC 1.3.1.9), encoded by 220668.9.peg.1420. MetaNetX MNXR27707.
- 4-methyl-hexanoyl-ACP + H+ + Malonyl-[acyl-carrier protein] → 6-methyl-3-oxo-octanoyl-ACP + acyl carrier protein + CO2 in the cytoplasm. 4-methyl-hexanoyl-ACPmalonyl-[acyl-carrier-protein] C-acyltransferase (decarboxylating) (EC 2.3.1.41), encoded by (220668.9.peg.1410 and 220668.9.peg.1414) or (220668.9.peg.1414 and 220668.9.peg.492). MetaNetX MNXR47555.
- 6-methyl-3-oxo-octanoyl-ACP + H+ + NADPH ⇌ 6-methyl-3-hydroxy-octanoyl-ACP + NADP+ in the cytoplasm. 6-methyl-3-oxo-octanoyl-ACPNADP+ oxidoreductase (EC 1.1.1.100), encoded by 220668.9.peg.1413 or 220668.9.peg.2314. MetaNetX MNXR27638.
- 6-methyl-3-hydroxy-octanoyl-ACP → 6-methyl-trans-oct-2-enoyl-ACP + H2O in the cytoplasm. 6-methyl-3-hydroxy-octanoyl-ACP hydro-lyase (EC 4.2.1.59), encoded by 220668.9.peg.1409 or 220668.9.peg.1416. MetaNetX MNXR27639.
- 6-methyl-trans-oct-2-enoyl-ACP + H+ + NADH → 6-methyl-octanoyl-ACP + NAD+ in the cytoplasm. 6-methyl-trans-oct-2-enoyl-ACPNAD+ oxidoreductase (A-specific) (EC 1.3.1.9), encoded by 220668.9.peg.1420. MetaNetX MNXR27708.
- 6-methyl-octanoyl-ACP + H+ + Malonyl-[acyl-carrier protein] → 8-methyl-3-oxo-decanoyl-ACP + acyl carrier protein + CO2 in the cytoplasm. 6-methyl-octanoyl-ACPmalonyl-[acyl-carrier-protein] C-acyltransferase (decarboxylating) (EC 2.3.1.41), encoded by (220668.9.peg.1410 and 220668.9.peg.1414) or (220668.9.peg.1414 and 220668.9.peg.492). MetaNetX MNXR47556.
- 8-methyl-3-oxo-decanoyl-ACP + H+ + NADPH ⇌ 8-methyl-3-hydroxy-decanoyl-ACP + NADP+ in the cytoplasm. 8-methyl-3-oxo-decanoyl-ACPNADP+ oxidoreductase (EC 1.1.1.100), encoded by 220668.9.peg.1413 or 220668.9.peg.2314. MetaNetX MNXR27642.
- 8-methyl-3-hydroxy-decanoyl-ACP → 8-methyl-trans-dec-2-enoyl-ACP + H2O in the cytoplasm. 8-methyl-3-hydroxy-decanoyl-ACP hydro-lyase (EC 4.2.1.59), encoded by 220668.9.peg.1409 or 220668.9.peg.1416. MetaNetX MNXR27643.
- 8-methyl-trans-dec-2-enoyl-ACP + H+ + NADH → 8-methyl-decanoyl-ACP + NAD+ in the cytoplasm. 8-methyl-trans-dec-2-enoyl-ACPNAD+ oxidoreductase (A-specific) (EC 1.3.1.9), encoded by 220668.9.peg.1420. MetaNetX MNXR27709.
- 8-methyl-decanoyl-ACP + H+ + Malonyl-[acyl-carrier protein] → 10-methyl-3-oxo-dodecanoyl-ACP + acyl carrier protein + CO2 in the cytoplasm. 8-methyl-decanoyl-ACPmalonyl-[acyl-carrier-protein] C-acyltransferase (decarboxylating) (EC 2.3.1.41), encoded by (220668.9.peg.1410 and 220668.9.peg.1414) or (220668.9.peg.1414 and 220668.9.peg.492). MetaNetX MNXR47557.
- 10-methyl-3-oxo-dodecanoyl-ACP + H+ + NADPH ⇌ 10-methyl-3-hydroxy-dodecanoyl-ACP + NADP+ in the cytoplasm. 10-methyl-3-oxo-dodecanoyl-ACPNADP+ oxidoreductase (EC 1.1.1.100), encoded by 220668.9.peg.1413 or 220668.9.peg.2314. MetaNetX MNXR27646.
- 10-methyl-3-hydroxy-dodecanoyl-ACP → 10-methyl-trans-dodec-2-enoyl-ACP + H2O in the cytoplasm. 10-methyl-3-hydroxy-dodecanoyl-ACP hydro-lyase (EC 4.2.1.59), encoded by 220668.9.peg.1409 or 220668.9.peg.1416. MetaNetX MNXR27647.
- 10-methyl-trans-dodec-2-enoyl-ACP + H+ + NADH → 10-methyl-dodecanoyl-ACP + NAD+ in the cytoplasm. 10-methyl-trans-dodec-2-enoyl-ACPNAD+ oxidoreductase (A-specific) (EC 1.3.1.9), encoded by 220668.9.peg.1420. MetaNetX MNXR27710.
- 10-methyl-dodecanoyl-ACP + H+ + Malonyl-[acyl-carrier protein] → 12-methyl-3-oxo-tetra-decanoyl-ACP + acyl carrier protein + CO2 in the cytoplasm. 10-methyl-dodecanoyl-ACPmalonyl-[acyl-carrier-protein] C-acyltransferase (decarboxylating) (EC 2.3.1.41), encoded by (220668.9.peg.1410 and 220668.9.peg.1414) or (220668.9.peg.1414 and 220668.9.peg.492). MetaNetX MNXR47558.
- 12-methyl-3-oxo-tetra-decanoyl-ACP + H+ + NADPH ⇌ 12-methyl-3-hydroxy-tetra-decanoyl-ACP + NADP+ in the cytoplasm. 12-methyl-3-oxo-tetra-decanoyl-ACPNADP+ oxidoreductase (EC 1.1.1.100), encoded by 220668.9.peg.1413 or 220668.9.peg.2314. MetaNetX MNXR27650.
- 12-methyl-3-hydroxy-tetra-decanoyl-ACP → 12-methyl-trans-tetra-dec-2-enoyl-ACP + H2O in the cytoplasm. 12-methyl-3-hydroxy-tetra-decanoyl-ACP hydro-lyase (EC 4.2.1.59), encoded by 220668.9.peg.1409 or 220668.9.peg.1416. MetaNetX MNXR27651.
- 12-methyl-trans-tetra-dec-2-enoyl-ACP + H+ + NADH → 12-methyl-tetra-decanoyl-ACP + NAD+ in the cytoplasm. 12-methyl-trans-tetra-dec-2-enoyl-ACPNAD+ oxidoreductase (A-specific) (EC 1.3.1.9), encoded by 220668.9.peg.1420. MetaNetX MNXR27711.
- 12-methyl-tetra-decanoyl-ACP + H+ + Malonyl-[acyl-carrier protein] → 14-methyl-3-oxo-hexa-decanoyl-ACP + acyl carrier protein + CO2 in the cytoplasm. 12-methyl-tetra-decanoyl-ACPmalonyl-[acyl-carrier-protein] C-acyltransferase (decarboxylating) (EC 2.3.1.41), encoded by (220668.9.peg.1410 and 220668.9.peg.1414) or (220668.9.peg.1414 and 220668.9.peg.492). MetaNetX MNXR47559.
- 14-methyl-3-oxo-hexa-decanoyl-ACP + H+ + NADPH ⇌ 14-methyl-3-hydroxy-hexa-decanoyl-ACP + NADP+ in the cytoplasm. 14-methyl-3-oxo-hexa-decanoyl-ACPNADP+ oxidoreductase (EC 1.1.1.100), encoded by 220668.9.peg.1413 or 220668.9.peg.2314. MetaNetX MNXR27654.
- 14-methyl-3-hydroxy-hexa-decanoyl-ACP → 14-methyl-trans-hexa-dec-2-enoyl-ACP + H2O in the cytoplasm. 14-methyl-3-hydroxy-hexa-decanoyl-ACP hydro-lyase (EC 4.2.1.59), encoded by 220668.9.peg.1409 or 220668.9.peg.1416. MetaNetX MNXR27655.
- 14-methyl-trans-hexa-dec-2-enoyl-ACP + H+ + NADH → 14-methyl-hexa-decanoyl-ACP + NAD+ in the cytoplasm. 14-methyl-trans-hexa-dec-2-enoyl-ACPNAD+ oxidoreductase (A-specific) (EC 1.3.1.9), encoded by 220668.9.peg.1420. MetaNetX MNXR27712.
- ATP + CoA + Hexadecanoate (n-C16:0) → AMP + Palmitoyl-CoA (n-C16:0CoA) + Diphosphate in the cytoplasm. C160 Fatty Acid Activation (EC 6.2.1.3), encoded by 220668.9.peg.481.
- ATP + CoA + octadecanoate (n-C18:0) → AMP + Diphosphate + Stearoyl-CoA (n-C18:0CoA) in the cytoplasm. C180 Fatty Acid Activation (EC 6.2.1.3), encoded by 220668.9.peg.481.
- ATP + CoA + octadecenoate (n-C18:1) → AMP + Octadecenoyl-CoA (n-C18:1CoA) + Diphosphate in the cytoplasm. C181 Fatty Acid Activation (EC 6.2.1.3), encoded by 220668.9.peg.481.
- ATP + CoA + Fatty acid (Anteiso-C15:0) ⇌ fa4coa,Anteiso-C15:0 CoA Anteisopentadecanoyl-CoA + AMP + Diphosphate in the cytoplasm. fatty-acid--CoA ligase (ANTEISO15) (EC 6.2.1.3), encoded by 220668.9.peg.481. MetaNetX MNXR27602.
- ATP + CoA + Fatty acid (Anteiso-C17:0) ⇌ fa12coa,Anteiso-C17:0 CoA Anteisoheptadecanoyl-CoA + AMP + Diphosphate in the cytoplasm. fatty-acid--CoA ligase (ANTEISO17) (EC 6.2.1.3), encoded by 220668.9.peg.481. MetaNetX MNXR27605.
- ATP + CoA + Fatty acid (Iso-C14:0) ⇌ AMP + fa1coa,Iso-C14:0 CoA Isotetradecanoyl-CoA + Diphosphate in the cytoplasm. fatty-acid--CoA ligase (ISO14) (EC 6.2.1.3), encoded by 220668.9.peg.481. MetaNetX MNXR27601.
- ATP + CoA + Fatty acid (Iso-C15:0) ⇌ AMP + fa3coa,Iso-C15:0 CoA Isopentadecanoyl-CoA + Diphosphate in the cytoplasm. fatty-acid--CoA ligase (ISO15) (EC 6.2.1.3), encoded by 220668.9.peg.481. MetaNetX MNXR27603.
- ATP + CoA + Fatty acid (iso-C16:0) ⇌ AMP + fa6coa,Iso-C16:0 CoA Isohexadecanoyl-CoA + Diphosphate in the cytoplasm. fatty-acid--CoA ligase (ISO16) (EC 6.2.1.3), encoded by 220668.9.peg.481. MetaNetX MNXR27604.
- ATP + CoA + Fatty acid (Iso-C17:0) ⇌ AMP + fa11coa, Iso-C17:0 CoA Isoheptadecanoyl-CoA + Diphosphate in the cytoplasm. fatty-acid--CoA ligase (ISO17) (EC 6.2.1.3), encoded by 220668.9.peg.481. MetaNetX MNXR27606.

Genes: 220668.9.peg.1409, 220668.9.peg.1416, 220668.9.peg.1413, 220668.9.peg.2314, 220668.9.peg.1410, 220668.9.peg.1414, 220668.9.peg.492, 220668.9.peg.1420, 220668.9.peg.481